Pentose phosphate pathway in an organism or community that the file does not name
Subsystem of MODEL1603150001 (MetabolicXploration/MetXNetHub.jl), a genome-scale metabolic model of an organism or community that the file does not name. It holds 10 reactions and 14 genes.

1. glucose 6-phosphate dehydrogenase (G6PDH2r), EC 1.1.1.363, 1.1.1.49
   NADP(3-) + D-glucopyranose 6-phosphate(2-) ⇌ proton + NADPH(4-) + 6-O-phosphonato-D-glucono-1,5-lactone(2-)  (cytoplasm)
   Genes: g4057
   Note: JLR - a reversible reaction that is otherwise identical to ZWF

2. 6-phosphogluconolactonase (PGL), EC 3.1.1.31
   water + 6-O-phosphonato-D-glucono-1,5-lactone(2-) → proton + 6-phosphonatooxy-D-gluconate  (cytoplasm)
   Genes: g8903
   Note: SMP Net reaction same as described in Lehringer 334

3. phosphogluconate dehydrogenase (GNDc)
   NADP(3-) + 6-phosphonatooxy-D-gluconate → carbon dioxide + D-ribulose 5-phosphate(2-) + NADPH(4-)  (cytoplasm)
   Genes: g8891
   Note: coefficient changed to 3

4. ribose-5-phosphate isomerase (RPI), EC 5.3.1.6
   alpha-D-ribofuranose 5-phosphate ⇌ D-ribulose 5-phosphate(2-)  (cytoplasm)
   Genes: g10297

5. ribulose 5-phosphate 3-epimerase (RPE), EC 5.1.3.1
   D-ribulose 5-phosphate(2-) ⇌ D-xylulose 5-phosphate(2-)  (cytoplasm)
   Genes: g10293

6. transketolase (TKT1), EC 2.2.1.1
   D-xylulose 5-phosphate(2-) + alpha-D-ribofuranose 5-phosphate ⇌ glyceraldehyde 3-phosphate(2-) + sedoheptulose 7-phosphate(2-)  (cytoplasm)
   Genes: (g11834 or g11835) or g25313
   Note: SMP Two reactions for transketolase: TKT1 and TKT2

7. transaldolase (TALA), EC 2.2.1.2
   glyceraldehyde 3-phosphate(2-) + sedoheptulose 7-phosphate(2-) ⇌ D-fructose 6-phosphate(2-) + D-erythrose 4-phosphate(2-)  (cytoplasm)
   Genes: g11559

8. transketolase (TKT2), EC 2.2.1.1
   D-xylulose 5-phosphate(2-) + D-erythrose 4-phosphate(2-) ⇌ glyceraldehyde 3-phosphate(2-) + D-fructose 6-phosphate(2-)  (cytoplasm)
   Genes: (g11834 or g11835) or g25313
   Note: SMP Two reactions for transketolase: TKT1 and TKT2

9. phosphopentomutase (PPM), EC 5.4.2, 5.4.2.2, 5.4.2.7
   alpha-D-ribose 1-phosphate(2-) ⇌ alpha-D-ribofuranose 5-phosphate  (cytoplasm)
   Genes: g8905 or g8906

10. phosphoribosylpyrophosphate synthetase (PRPPS), EC 2.7.6.1
   ATP(4-) + alpha-D-ribofuranose 5-phosphate → proton + AMP(2-) + 5-O-phosphonato-alpha-D-ribofuranosyl diphosphate(5-)  (cytoplasm)
   Genes: (g9462 or g9463) or g9465